Pentose phosphate pathway in Bacillus halodurans C 125
Subsystem of AGORA2 Bacillus halodurans C 125, a genome-scale metabolic model of Bacillus halodurans C 125, version 2.01. It holds 21 reactions and 19 genes.

reaction | equation | compartment | EC | gene rule | PMID
Deoxyribokinase | ATP + 2-deoxy-D-ribose → 2-deoxy-D-ribose 5-phosphate(2-) + ADP + H+ | cytosol | 2.7.1.15 | g.598.peg.3381 | -
2-Deoxy-D-ribose-5-phosphate acetaldehyde-lyase | 2-deoxy-D-ribose 5-phosphate(2-) ⇌ Acetaldehyde + Glyceraldehyde 3-phosphate | cytosol | 4.1.2.4 | g.598.peg.976 | -
Transaldolase | Glyceraldehyde 3-phosphate + Sedoheptulose 7-phosphate ⇌ D-Erythrose 4-phosphate + D-Fructose 6-phosphate | cytosol | 2.2.1.2 | 272558.8.3938_41.peg | -
Sedoheptulose 1,7-bisphosphate D-glyceraldehyde-3-phosphate-lyase | Sedoheptulose 1,7-bisphosphate ⇌ Dihydroxyacetone phosphate + D-Erythrose 4-phosphate | cytosol | 4.1.2.13 | g.598.peg.3859 | -
Transketolase | D-Erythrose 4-phosphate + D-xylulose 5-phosphate(2-) ⇌ D-Fructose 6-phosphate + Glyceraldehyde 3-phosphate | cytosol | 2.2.1.1 | 272558.8.2458_42.peg | -
Transketolase | alpha-D-Ribose 5-phosphate + D-xylulose 5-phosphate(2-) ⇌ Glyceraldehyde 3-phosphate + Sedoheptulose 7-phosphate | cytosol | 2.2.1.1 | 272558.8.2458_42.peg | -
ATPSedoheptulose 7-phosphate 1-phosphotransferase | ATP + Sedoheptulose 7-phosphate → ADP + H+ + Sedoheptulose 1,7-bisphosphate | cytosol | 2.7.1.11 | g.598.peg.2982 | -
2-Deoxy-D-Ribose 1-Phosphate 1, 5-Phosphomutase Ec:5.4.2.7 | 2-Deoxy-D-ribose 1-phosphate ⇌ 2-deoxy-D-ribose 5-phosphate(2-) | cytosol | 5.4.2.7 | g.598.peg.842 or (g.598.peg.2805 or g.598.peg.1215) | -
Glucose dehydrogenase (ubiquinone-8 as acceptor) | D-glucose [extracellular space] + H2O [extracellular space] + Ubiquinone-8 [cytosol] → D-gluconate [extracellular space] + H+ [extracellular space] + Ubiquinol-8 [cytosol] | several | - | - | -
gluconokinase | ATP + D-gluconate → 6-Phospho-D-gluconate + ADP + H+ | cytosol | 2.7.1.12 | g.598.peg.1521 or g.598.peg.1521 | -
6-phosphogluconate dehydratase | 6-Phospho-D-gluconate → 2-Dehydro-3-deoxy-D-gluconate 6-phosphate + H2O | cytosol | 4.2.1.12 | - | -
2-dehydro-3-deoxy-phosphogluconate aldolase | 2-Dehydro-3-deoxy-D-gluconate 6-phosphate → Glyceraldehyde 3-phosphate + Pyruvate | cytosol | 4.1.2.14 | - | -
Phosphogluconate Dehydrogenase | 6-Phospho-D-gluconate + NADP+ → CO2 + NADPH + D-ribulose 5-phosphate(2-) | cytosol | 1.1.1.351, 1.1.1.44 | 272558.8.2781_18.peg | -
Ribulose 5-Phosphate 3-Epimerase | D-ribulose 5-phosphate(2-) ⇌ D-xylulose 5-phosphate(2-) | cytosol | 5.1.3.1 | g.598.peg.1586 or g.598.peg.2874 | -
Ribose-5-Phosphate Isomerase | alpha-D-Ribose 5-phosphate ⇌ D-ribulose 5-phosphate(2-) | cytosol | 5.3.1.6 | 272558.8.3920_40.peg | -
Phosphopentomutase | alpha-D-Ribose 1-phosphate ⇌ alpha-D-Ribose 5-phosphate | cytosol | 5.4.2.-, 5.4.2.2, 5.4.2.7 | g.598.peg.842 or g.598.peg.3418 or (g.598.peg.1215 or g.598.peg.2805) | -
Phosphoribosylpyrophosphate Synthetase | ATP + alpha-D-Ribose 5-phosphate ⇌ AMP + H+ + 5-Phospho-alpha-D-ribose 1-diphosphate | cytosol | 2.7.6.1 | g.598.peg.3952 | -
Ribokinase | ATP + D-ribose → ADP + H+ + alpha-D-Ribose 5-phosphate | cytosol | 2.7.1.15 | g.598.peg.3381 | -
D-Ribulokinase | ATP + D-ribulose → ADP + H+ + D-ribulose 5-phosphate(2-) | cytosol | 2.7.1.47 | g.598.peg.1397 or g.598.peg.2763 | -
L-ribulokinase (L-ribulose) | ATP + L-Ribulose → ADP + H+ + L-Ribulose 5-phosphate | cytosol | 2.7.1.16 | g.598.peg.1397 | -
Xylulokinase | ATP + D-xylulose → ADP + H+ + D-xylulose 5-phosphate(2-) | cytosol | 2.7.1.17 | g.598.peg.2190 | -

Genes: g.598.peg.3381, g.598.peg.976, g.598.peg.3859, 272558.8.2781_18.peg, g.598.peg.1521, g.598.peg.2982, g.598.peg.842, g.598.peg.3418, g.598.peg.1215, g.598.peg.2805, g.598.peg.3952, g.598.peg.1397, g.598.peg.2763, g.598.peg.1586, g.598.peg.2874, 272558.8.3920_40.peg, 272558.8.3938_41.peg, 272558.8.2458_42.peg, g.598.peg.2190